Purine and Pyrimidine Biosynthesis in an organism or community that the file does not name
Subsystem of bin_43_metaspades (gzampieri/coco_paper), a genome-scale metabolic model of an organism or community that the file does not name. It holds 23 reactions and 22 genes.
The model file names no subsystems; reactions are grouped by the subsystem or pathway that their identifiers have in BiGG, VMH, KEGG or MetaCyc, so a group may be only a fragment of its pathway.

1. Adenylosuccinate synthase, EC 6.3.4.4
   L-Aspartate + GTP + IMP => N6-(1,2-Dicarboxyethyl)-AMP + GDP + 2 H+ + Phosphate  (cytosol)
   Genes: bin_43_metaspades__1_716

2. Adenylsuccinate lyase, EC 4.3.2.2
   N6-(1,2-Dicarboxyethyl)-AMP <=> AMP + Fumarate  (cytosol)
   Genes: bin_43_metaspades__1_537

3. Adenylosuccinate lyase, EC 4.3.2.2
   (S)-2-[5-Amino-1-(5-phospho-D-ribosyl)imidazole-4-carboxamido]succinate <=> 5-Amino-1-(5-Phospho-D-ribosyl)imidazole-4-carboxamide + Fumarate  (cytosol)
   Genes: bin_43_metaspades__1_537

4. Phosphoribosylaminoimidazolecarboxamide formyltransferase, EC 2.1.2.3
   10-Formyltetrahydrofolate + 5-Amino-1-(5-Phospho-D-ribosyl)imidazole-4-carboxamide <=> 5-Formamido-1-(5-phospho-D-ribosyl)imidazole-4-carboxamide + 5,6,7,8-Tetrahydrofolate  (cytosol)
   Genes: bin_43_metaspades__2_767

5. IMP cyclohydrolase, EC 3.5.4.10
   H2O + IMP <=> 5-Formamido-1-(5-phospho-D-ribosyl)imidazole-4-carboxamide  (cytosol)
   Genes: bin_43_metaspades__2_767

6. Phosphoribosylglycinamide formyltransferase, EC 2.1.2.2
   10-Formyltetrahydrofolate + N1-(5-Phospho-D-ribosyl)glycinamide <=> N2-Formyl-N1-(5-phospho-D-ribosyl)glycinamide + H+ + 5,6,7,8-Tetrahydrofolate  (cytosol)
   Genes: bin_43_metaspades__6_18

7. Phosphoribosylformylglycinamidine synthase, EC 6.3.5.3
   ATP + N2-Formyl-N1-(5-phospho-D-ribosyl)glycinamide + L-Glutamine + H2O => ADP + 2-(Formamido)-N1-(5-phospho-D-ribosyl)acetamidine + L-Glutamate + H+ + Phosphate  (cytosol)
   Genes: bin_43_metaspades__1_261

8. Phosphoribosylaminoimidazole synthase, EC 6.3.3.1
   ATP + 2-(Formamido)-N1-(5-phospho-D-ribosyl)acetamidine => ADP + 5-amino-1-(5-phospho-D-ribosyl)imidazole + 2 H+ + Phosphate  (cytosol)
   Genes: bin_43_metaspades__6_13

9. Phosphoribosylaminoimidazole carboxylase, EC 6.3.4.18
   5-amino-1-(5-phospho-D-ribosyl)imidazole + ATP + Bicarbonate => 5-phosphoribosyl-5-carboxyaminoimidazole + ADP + H+ + Phosphate  (cytosol)
   Genes: bin_43_metaspades__1_249

10. Phosphoribosylaminoimidazole carboxylase (mutase rxn), EC 5.4.99.18
   5-amino-1-(5-phospho-D-ribosyl)imidazole-4-carboxylate <=> 5-phosphoribosyl-5-carboxyaminoimidazole  (cytosol)
   Genes: bin_43_metaspades__1_250

11. Fumarate dependent DHORD, EC 1.3.98.1
   (S)-Dihydroorotate + Fumarate => Orotate + Succinate  (cytosol)

12. Orotate phosphoribosyltransferase, EC 2.4.2.10
   Orotidine 5'-phosphate + Diphosphate <=> Orotate + 5-Phospho-alpha-D-ribose 1-diphosphate  (cytosol)
   Genes: bin_43_metaspades__2_568

13. Glutamine phosphoribosyldiphosphate amidotransferase, EC 2.4.2.14
   L-Glutamine + H2O + 5-Phospho-alpha-D-ribose 1-diphosphate => L-Glutamate + Diphosphate + 5-Phospho-beta-D-ribosylamine  (cytosol)
   Genes: bin_43_metaspades__2_795

14. Phosphoribosylglycinamide synthase, EC 6.3.4.13
   ATP + Glycine + 5-Phospho-beta-D-ribosylamine <=> ADP + N1-(5-Phospho-D-ribosyl)glycinamide + H+ + Phosphate  (cytosol)
   Genes: bin_43_metaspades__2_766

15. Aspartate carbamoyltransferase, EC 2.1.3.2
   L-Aspartate + Carbamoyl phosphate => N-Carbamoyl-L-aspartate + H+ + Phosphate  (cytosol)
   Genes: bin_43_metaspades__5_38

16. Dihydroorotase, EC 3.5.2.3
   (S)-Dihydroorotate + H2O <=> N-Carbamoyl-L-aspartate + H+  (cytosol)
   Genes: bin_43_metaspades__1_558 or bin_43_metaspades__5_37

17. CTP synthase (glutamine), EC 6.3.4.2
   ATP + L-Glutamine + H2O + UTP => ADP + CTP + L-Glutamate + 2 H+ + Phosphate  (cytosol)
   Genes: bin_43_metaspades__4_50

18. Dihydoorotic acid dehydrogenase  irreversible, EC 1.3.99.11
   (S)-Dihydroorotate + O2 => Hydrogen peroxide + Orotate  (cytosol)
   Genes: bin_43_metaspades__1_408

19. IMP dehydrogenase, EC 1.1.1.205
   H2O + IMP + NAD+ => H+ + NADH + Xanthosine 5'-phosphate  (cytosol)
   Genes: bin_43_metaspades__1_446 or bin_43_metaspades__1_915 or bin_43_metaspades__2_776

20. GMP synthase, EC 6.3.5.2
   ATP + L-Glutamine + H2O + Xanthosine 5'-phosphate => AMP + L-Glutamate + GMP + 2 H+ + Diphosphate  (cytosol)
   Genes: bin_43_metaspades__1_914

21. Orotidine-5'-phosphate decarboxylase, EC 4.1.1.23
   H+ + Orotidine 5'-phosphate => CO2 + UMP  (cytosol)
   Genes: bin_43_metaspades__1_71

22. Phosphoribosylaminoimidazolesuccinocarboxamide synthase, EC 6.3.2.6
   5-amino-1-(5-phospho-D-ribosyl)imidazole-4-carboxylate + L-Aspartate + ATP => (S)-2-[5-Amino-1-(5-phospho-D-ribosyl)imidazole-4-carboxamido]succinate + ADP + H+ + Phosphate  (cytosol)
   Genes: bin_43_metaspades__1_75

23. Dihydroorotic acid (menaquinone-8)
   (S)-Dihydroorotate + Menaquinone 8 => Menaquinol 8 + Orotate  (cytosol)

Genes: bin_43_metaspades__1_537, bin_43_metaspades__1_716, bin_43_metaspades__2_767, bin_43_metaspades__1_249, bin_43_metaspades__1_250, bin_43_metaspades__5_38, bin_43_metaspades__4_50, bin_43_metaspades__1_408, bin_43_metaspades__1_558, bin_43_metaspades__5_37, bin_43_metaspades__6_18, bin_43_metaspades__2_795, bin_43_metaspades__1_914, bin_43_metaspades__1_446, bin_43_metaspades__1_915, bin_43_metaspades__2_776, bin_43_metaspades__1_71, bin_43_metaspades__2_568, bin_43_metaspades__2_766, bin_43_metaspades__6_13, bin_43_metaspades__1_75, bin_43_metaspades__1_261